Pathway: Dioxin degradation - Burkholderia sp. MS455
KEGG pathway buv00621
Organism: Burkholderia sp. MS455 (Prokaryotes > Bacteria > Betaproteobacteria > Burkholderia)
Derived from the reference map by orthology, which does not show that the pathway is active here.
Only part of this genome's gene assignments is listed here.
Class: Metabolism > Xenobiotics biodegradation and metabolism

[Reactions]
* Biphenyl => cis-2,3-Dihydro-2,3-dihydroxybiphenyl. Biphenyl + Oxygen + NADH + H+ <=> cis-2,3-Dihydro-2,3-dihydroxybiphenyl + NAD+ (R05263, EC 1.14.12.18). Catalysed by biphenyl 2,3-dioxygenase ferredoxin component: FPJ27_17470; biphenyl 2,3-dioxygenase ferredoxin reductase component: FPJ27_17465.
* Biphenyl => cis-2,3-Dihydro-2,3-dihydroxybiphenyl. Biphenyl + Oxygen + NADPH + H+ <=> cis-2,3-Dihydro-2,3-dihydroxybiphenyl + NADP+ (R05264, EC 1.14.12.18). Catalysed by biphenyl 2,3-dioxygenase ferredoxin component: FPJ27_17470; biphenyl 2,3-dioxygenase ferredoxin reductase component: FPJ27_17465.
* 4-Chlorobiphenyl => cis-2,3-Dihydro-2,3-dihydroxy-4'-chlorobiphenyl. 4-Chlorobiphenyl + Oxygen + NADH + H+ <=> cis-2,3-Dihydro-2,3-dihydroxy-4'-chlorobiphenyl + NAD+ (R05261, EC 1.14.12.18). Catalysed by biphenyl 2,3-dioxygenase ferredoxin component: FPJ27_17470; biphenyl 2,3-dioxygenase ferredoxin reductase component: FPJ27_17465.
* 4-Chlorobiphenyl => cis-2,3-Dihydro-2,3-dihydroxy-4'-chlorobiphenyl. 4-Chlorobiphenyl + Oxygen + NADPH + H+ <=> cis-2,3-Dihydro-2,3-dihydroxy-4'-chlorobiphenyl + NADP+ (R05262, EC 1.14.12.18). Catalysed by biphenyl 2,3-dioxygenase ferredoxin component: FPJ27_17470; biphenyl 2,3-dioxygenase ferredoxin reductase component: FPJ27_17465.
* 4-Hydroxy-2-oxopentanoate => Pyruvate + Acetaldehyde. Acetaldehyde + Pyruvate <=> 4-Hydroxy-2-oxopentanoate (R00750, EC 4.1.3.39). Catalysed by 4-hydroxy 2-oxovalerate aldolase: dmpG (FPJ27_17430).
* 1,1-Dichloro-2,2-bis(4-chlorophenyl)ethylene => cis-3-[2,2-Dichloro-1-(4-chlorophenyl)vinyl]-6-chlorocyclohexa-3,5-diene-1,2-diol. 1,1-Dichloro-2,2-bis(4-chlorophenyl)ethylene + NADH + H+ + Oxygen <=> cis-3-[2,2-Dichloro-1-(4-chlorophenyl)vinyl]-6-chlorocyclohexa-3,5-diene-1,2-diol + NAD+ (R05475, EC 1.14.12.-). Catalysed by biphenyl 2,3-dioxygenase ferredoxin component: FPJ27_17470; biphenyl 2,3-dioxygenase ferredoxin reductase component: FPJ27_17465.
